Ubiquinone and other terpenoid-quinone biosynthesis - Salmonella enterica subsp. enterica serovar Heidelberg 41578
KEGG pathway seeh00130
Organism: Salmonella enterica subsp. enterica serovar Heidelberg 41578 (Prokaryotes > Bacteria > Enterobacteria > Salmonella)
Projected from a reference pathway through KEGG orthologs, so not all of it need apply to this organism.
Class: Metabolism > Metabolism of cofactors and vitamins

Ubiquinone (UQ), also called coenzyme Q, and plastoquinone (PQ) are electron carriers in oxidative phosphorylation and photosynthesis, respectively. The quinoid nucleus of ubiquinone is derived from the shikimate pathway; 4-hydroxybenzoate is directly formed from chorismate in bacteria, while it can be formed from either chorismate or tyrosine in yeast. The following biosynthesis of terpenoid moiety involves reactions of prenylation, decarboxylation, and three hydroxylations alternating with three methylations. The order of these reactions are somewhat different between bacteria and yeast. Phylloquinone (vitamin K1), menaquinone (vitamin K2), and tocopherol (vitamin E) are fat-soluble vitamins. Phylloquinone is a compound present in all photosynthetic plants serving as a cofactor for photosystem I-mediated electron transport. Menaquinone is an obligatory component of the electron-transfer pathway in bacteria.

Ubiquinone biosynthesis, prokaryotes, chorismate (+ polyprenyl-PP) => ubiquinol (module M00117, complete in this genome):
1) Chorismate <=> 4-Hydroxybenzoate. 4-Hydroxybenzoate + Pyruvate <=> Chorismate (R01302, EC 4.1.3.40). Catalysed by chorismate lyase: ubiC (SEEH1578_07335).
2) 4-Hydroxybenzoate + all-trans-Polyprenyl diphosphate => 4-Hydroxy-3-polyprenylbenzoate. all-trans-Polyprenyl diphosphate + 4-Hydroxybenzoate <=> 4-Hydroxy-3-polyprenylbenzoate + Diphosphate (R05000, EC 2.5.1.39). Catalysed by 4-hydroxybenzoate polyprenyltransferase: ubiA (SEEH1578_07340).
3) 4-Hydroxy-3-polyprenylbenzoate => 2-Polyprenylphenol. 2-Polyprenylphenol + CO2 <=> 4-Hydroxy-3-polyprenylbenzoate (R04985, EC 4.1.1.98). Catalysed by 4-hydroxy-3-polyprenylbenzoate decarboxylase: SEEH1578_05975; flavin prenyltransferase: SEEH1578_21055, SEEH1578_23415.
4) 2-Polyprenylphenol => 2-Polyprenyl-6-hydroxyphenol. 2-Polyprenylphenol + NADPH + H+ + Oxygen <=> 2-Polyprenyl-6-hydroxyphenol + NADP+ + H2O (R08768, EC 1.14.13.240). Catalysed by 2-polyprenylphenol 6-hydroxylase: SEEH1578_01400.
5) 2-Polyprenyl-6-hydroxyphenol => 2-Polyprenyl-6-methoxyphenol. 2-Polyprenyl-6-hydroxyphenol + S-Adenosyl-L-methionine <=> 2-Polyprenyl-6-methoxyphenol + S-Adenosyl-L-homocysteine (R08769, EC 2.1.1.222). Catalysed by 2-polyprenyl-6-hydroxyphenyl methylase / 3-demethylubiquinone-9 3-methyltransferase: SEEH1578_20655.
6) 2-Polyprenyl-6-methoxyphenol => 2-Methoxy-6-all-trans-polyprenyl-1,4-benzoquinol. 2-Polyprenyl-6-methoxyphenol + Oxygen <=> 2-Methoxy-6-all-trans-polyprenyl-1,4-benzoquinol + H2O (R12658, EC 1.14.13.-). Catalysed by 2-octaprenyl-6-methoxyphenol hydroxylase: SEEH1578_01405.
7) 2-Methoxy-6-all-trans-polyprenyl-1,4-benzoquinol => 5-Methoxy-2-methyl-3-(all-trans-polyprenyl)benzene-1,4-diol. S-Adenosyl-L-methionine + 2-Methoxy-6-all-trans-polyprenyl-1,4-benzoquinol <=> S-Adenosyl-L-homocysteine + 5-Methoxy-2-methyl-3-(all-trans-polyprenyl)benzene-1,4-diol (R09737, EC 2.1.1.201). Catalysed by demethylmenaquinone methyltransferase / 2-methoxy-6-polyprenyl-1,4-benzoquinol methylase: ubiE (SEEH1578_05935).
8) 5-Methoxy-2-methyl-3-(all-trans-polyprenyl)benzene-1,4-diol => 3-Demethylubiquinol. 5-Methoxy-2-methyl-3-(all-trans-polyprenyl)benzene-1,4-diol + Reduced acceptor + Oxygen <=> 3-Demethylubiquinol + Acceptor + H2O (R12067, EC 1.14.99.60). Catalysed by 3-demethoxyubiquinol 3-hydroxylase: ubiF (SEEH1578_12790).
9) 3-Demethylubiquinol => Ubiquinol. S-Adenosyl-L-methionine + 3-Demethylubiquinol <=> S-Adenosyl-L-homocysteine + Ubiquinol (R12657, EC 2.1.1.64). Catalysed by 2-polyprenyl-6-hydroxyphenyl methylase / 3-demethylubiquinone-9 3-methyltransferase: SEEH1578_20655.

Ubiquinone biosynthesis, O2-independent, prokaryotes, chorismate (+ polyprenyl-PP) => ubiquinol (module M00989, complete in this genome):
1) Chorismate <=> 4-Hydroxybenzoate. Reaction R01302 (ubiC), as in step 1 of module M00117.
2) 4-Hydroxybenzoate + all-trans-Polyprenyl diphosphate => 4-Hydroxy-3-polyprenylbenzoate. Reaction R05000 (ubiA), as in step 2 of module M00117.
3) 4-Hydroxy-3-polyprenylbenzoate => 2-Polyprenylphenol. Reaction R04985 (SEEH1578_05975, SEEH1578_21055, SEEH1578_23415), as in step 3 of module M00117.
4) 2-Polyprenylphenol => 2-Polyprenyl-6-hydroxyphenol. 2-Polyprenylphenol + Prephenate + Acceptor <=> 2-Polyprenyl-6-hydroxyphenol + Phenylpyruvate + CO2 + Reduced acceptor (R13439, EC 1.97.1.15). Catalysed by 2-(all-trans-polyprenyl)phenol 6-hydroxylase (prephenate) UbiU: SEEH1578_02490; 2-(all-trans-polyprenyl)phenol 6-hydroxylase (prephenate) UbiV: SEEH1578_02495.
5) 2-Polyprenyl-6-hydroxyphenol => 2-Polyprenyl-6-methoxyphenol. Reaction R08769 (SEEH1578_20655), as in step 5 of module M00117.
6) 2-Polyprenyl-6-methoxyphenol => 2-Methoxy-6-all-trans-polyprenyl-1,4-benzoquinol. 2-Polyprenyl-6-methoxyphenol + Prephenate + Acceptor <=> 2-Methoxy-6-all-trans-polyprenyl-1,4-benzoquinol + Phenylpyruvate + CO2 + Reduced acceptor (R13440, EC 1.97.1.15). Catalysed by 2-(all-trans-polyprenyl)phenol 6-hydroxylase (prephenate) UbiU: SEEH1578_02490; 2-(all-trans-polyprenyl)phenol 6-hydroxylase (prephenate) UbiV: SEEH1578_02495.
7) 2-Methoxy-6-all-trans-polyprenyl-1,4-benzoquinol => 5-Methoxy-2-methyl-3-(all-trans-polyprenyl)benzene-1,4-diol. Reaction R09737 (ubiE), as in step 7 of module M00117.
8) 5-Methoxy-2-methyl-3-(all-trans-polyprenyl)benzene-1,4-diol => 3-Demethylubiquinol. 5-Methoxy-2-methyl-3-(all-trans-polyprenyl)benzene-1,4-diol + Prephenate + Acceptor <=> 3-Demethylubiquinol + Phenylpyruvate + CO2 + Reduced acceptor (R13441, EC 1.97.1.15). Catalysed by 2-(all-trans-polyprenyl)phenol 6-hydroxylase (prephenate) UbiU: SEEH1578_02490; 2-(all-trans-polyprenyl)phenol 6-hydroxylase (prephenate) UbiV: SEEH1578_02495.
9) 3-Demethylubiquinol => Ubiquinol. Reaction R12657 (SEEH1578_20655), as in step 9 of module M00117.

Menaquinone biosynthesis, chorismate (+ polyprenyl-PP) => menaquinol (module M00116, partly present):
1) Chorismate <=> Isochorismate (R01717, EC 5.4.4.2). Catalysed by isochorismate synthase: SEEH1578_12405; menaquinone-specific isochorismate synthase: SEEH1578_20830.
2) Isochorismate => 2-Succinyl-5-enolpyruvyl-6-hydroxy-3-cyclohexene-1-carboxylate. Reaction R08165. No gene is listed for this step.
3) 2-Succinyl-5-enolpyruvyl-6-hydroxy-3-cyclohexene-1-carboxylate => (1R,6R)-6-Hydroxy-2-succinylcyclohexa-2,4-diene-1-carboxylate. 2-Succinyl-5-enolpyruvyl-6-hydroxy-3-cyclohexene-1-carboxylate <=> (1R,6R)-6-Hydroxy-2-succinylcyclohexa-2,4-diene-1-carboxylate + Pyruvate (R08166, EC 4.2.99.20). Catalysed by 2-succinyl-6-hydroxy-2,4-cyclohexadiene-1-carboxylate synthase: SEEH1578_20815.
4) (1R,6R)-6-Hydroxy-2-succinylcyclohexa-2,4-diene-1-carboxylate => 2-Succinylbenzoate. 2-Succinylbenzoate + H2O <=> (1R,6R)-6-Hydroxy-2-succinylcyclohexa-2,4-diene-1-carboxylate (R04031, EC 4.2.1.113). Catalysed by o-succinylbenzoate synthase: SEEH1578_20805.
5) 2-Succinylbenzoate => 2-Succinylbenzoyl-CoA. ATP + 2-Succinylbenzoate + CoA <=> AMP + Diphosphate + 2-Succinylbenzoyl-CoA (R04030, EC 6.2.1.26). Catalysed by o-succinylbenzoate---CoA ligase: SEEH1578_20800.
6) 2-Succinylbenzoyl-CoA <=> 1,4-Dihydroxy-2-naphthoyl-CoA. 2-Succinylbenzoyl-CoA <=> 1,4-Dihydroxy-2-naphthoyl-CoA + H2O (R07263, EC 4.1.3.36). Catalysed by naphthoate synthase: SEEH1578_20810.
7) 1,4-Dihydroxy-2-naphthoyl-CoA => 1,4-Dihydroxy-2-naphthoate. 1,4-Dihydroxy-2-naphthoyl-CoA + H2O <=> 1,4-Dihydroxy-2-naphthoate + CoA (R07262, EC 3.1.2.28). Catalysed by 1,4-dihydroxy-2-naphthoyl-CoA hydrolase: SEEH1578_16055.
8) 1,4-Dihydroxy-2-naphthoate + all-trans-Polyprenyl diphosphate => Demethylmenaquinol. all-trans-Polyprenyl diphosphate + 1,4-Dihydroxy-2-naphthoate <=> Demethylmenaquinol + Diphosphate + CO2 (R10757, EC 2.5.1.74). Catalysed by 1,4-dihydroxy-2-naphthoate polyprenyltransferase: SEEH1578_06715.
9) Demethylmenaquinol => Menaquinol. Demethylmenaquinol + S-Adenosyl-L-methionine <=> Menaquinol + S-Adenosyl-L-homocysteine (R09736, EC 2.1.1.163). Catalysed by demethylmenaquinone methyltransferase / 2-methoxy-6-polyprenyl-1,4-benzoquinol methylase: ubiE.

Further reactions:
* Phylloquinone => Phylloquinol. Phylloquinone + NADH + H+ <=> Phylloquinol + NAD+ (R03816, EC 1.6.5.2). Catalysed by NAD(P)H dehydrogenase (quinone): SEEH1578_14825; NAD(P)H dehydrogenase (quinone): SEEH1578_08170.
* Links 2-Polyprenyl-3-methyl-6-methoxy-1,4-benzoquinone and 2-Polyprenyl-3-methyl-5-hydroxy-6-methoxy-1,4-benzoquinone. 2-Polyprenyl-3-methyl-6-methoxy-1,4-benzoquinone + Reduced acceptor + Oxygen <=> 2-Polyprenyl-3-methyl-5-hydroxy-6-methoxy-1,4-benzoquinone + Acceptor + H2O (R08775, EC 1.14.13.-). Catalysed by 3-demethoxyubiquinol 3-hydroxylase: ubiF.
* Menaquinone => Menaquinol. Menaquinone + H+ + NADH <=> Menaquinol + NAD+ (R02964, EC 1.6.5.2). Catalysed by NAD(P)H dehydrogenase (quinone): SEEH1578_14825; NAD(P)H dehydrogenase (quinone): SEEH1578_08170.
* 2-Polyprenyl-6-methoxyphenol + Oxygen <=> 2-Polyprenyl-6-methoxy-1,4-benzoquinone + H2O (R08773, EC 1.14.13.-). Catalysed by 2-octaprenyl-6-methoxyphenol hydroxylase: SEEH1578_01405.
* 2-Polyprenyl-6-methoxy-1,4-benzoquinone + S-Adenosyl-L-methionine <=> 2-Polyprenyl-3-methyl-6-methoxy-1,4-benzoquinone + S-Adenosyl-L-homocysteine (R08774). Catalysed by demethylmenaquinone methyltransferase / 2-methoxy-6-polyprenyl-1,4-benzoquinol methylase: ubiE.

Other genes on the map:
* SEEH1578_02485: hypothetical protein [K24843]

Modules complete in this genome:
* Ubiquinone biosynthesis, prokaryotes, chorismate (+ polyprenyl-PP) => ubiquinol (M00117)
* Ubiquinone biosynthesis, O2-independent, prokaryotes, chorismate (+ polyprenyl-PP) => ubiquinol (M00989)
